Starch and sucrose metabolism - Helicobacter pylori Rif1
KEGG pathway her00500
Organism: Helicobacter pylori Rif1 (Prokaryotes > Bacteria > Campylobacterota > Helicobacter)
The steps and any description are KEGG's general ones. This genome's genes are matched to them by orthology.
Class: Metabolism > Carbohydrate metabolism

## Reactions
  D-Glucose 1-phosphate => UDP-glucose. UTP + D-Glucose 1-phosphate <=> Diphosphate + UDP-glucose (R00289, EC 2.7.7.9). Catalysed by UTP--glucose-1-phosphate uridylyltransferase: C695_03345.
  D-Glucose 1-phosphate <=> D-Glucose 6-phosphate (R08639, EC 5.4.2.2). Catalysed by phosphomannomutase / phosphoglucomutase: C695_06600.
  D-Glucose => D-Glucose 6-phosphate. ATP + D-Glucose <=> ADP + D-Glucose 6-phosphate (R00299, EC 2.7.1.2). Catalysed by glucokinase: glk (C695_05695).
  D-Glucose 6-phosphate <=> D-Fructose 6-phosphate (R00771, EC 5.3.1.9). Catalysed by glucose-6-phosphate isomerase: pgi (C695_06025).
